Eubacterium_SEED_model (itsamit/BovineGut): Phenylalanine, tyrosine and tryptophan biosynthesis
Organism: an organism or community that the file does not name
20 reactions and 17 genes.
The model file names no subsystems; reactions are grouped by the subsystem or pathway that their identifiers have in BiGG, VMH, KEGG or MetaCyc, so a group may be only a fragment of its pathway.

1. ATP:shikimate 3-phosphotransferase, EC 2.7.1.71
   ATP + Shikimate <-> ADP + H+ + 3-phosphoshikimate  (cytosol_0)
   Genes: fig|6666666.1032887.peg.3744 or fig|6666666.1032887.peg.623

2. Phosphoenolpyruvate:3-phosphoshikimate 5-O-(1-carboxyvinyl)-transferase, EC 2.5.1.19
   Phosphoenolpyruvate + 3-phosphoshikimate <-> Phosphate + 5-O--1-Carboxyvinyl-3-phosphoshikimate  (cytosol_0)

3. 5 O 1 Carboxyvinyl 3 phosphoshikimate phosphate lyase chorismate forming, EC 4.2.3.5
   5-O--1-Carboxyvinyl-3-phosphoshikimate -> Phosphate + Chorismate  (cytosol_0)
   Genes: fig|6666666.1032887.peg.41

4. Chorismate pyruvate-lyase (amino-accepting), EC 4.1.3.27
   L-Glutamine + Chorismate -> Pyruvate + L-Glutamate + H+ + Anthranilate  (cytosol_0)
   Genes: (fig|6666666.1032887.peg.937) and (fig|6666666.1032887.peg.938)

5. N 5 Phospho D ribosylanthranilate pyrophosphate phosphoribosyl transferase, EC 2.4.2.18
   Anthranilate + PRPP -> PPi + H+ + N-5-phosphoribosyl-anthranilate  (cytosol_0)
   Genes: fig|6666666.1032887.peg.3305

6. N-(5-Phospho-beta-D-ribosyl)anthranilate ketol-isomerase, EC 5.3.1.24
   N-5-phosphoribosyl-anthranilate <-> 1-(2-carboxyphenylamino)-1-deoxyribulose 5-phosphate  (cytosol_0)
   Genes: fig|6666666.1032887.peg.3303

7. 1 2 Carboxyphenylamino 1 deoxy D ribulose 5 phosphate carboxy lyasecyclizing, EC 4.1.1.48
   H+ + 1-(2-carboxyphenylamino)-1-deoxyribulose 5-phosphate -> H2O + CO2 + Indoleglycerol phosphate  (cytosol_0)
   Genes: fig|6666666.1032887.peg.3304

8. 1S 2R 1 C indol 3 ylglycerol 3 phosphate D glyceraldehyde 3 phosphate lyase, EC 4.1.2.8, 4.2.1.20
   Indoleglycerol phosphate <-> Glyceraldehyde3-phosphate + indol  (cytosol_0)
   Genes: (fig|6666666.1032887.peg.3302) and (fig|6666666.1032887.peg.3301)

9. L serine hydro lyase adding indole L tryptophan forming, EC 4.2.1.122, 4.2.1.20
   L-Serine + indol -> H2O + L-Tryptophan  (cytosol_0)
   Genes: (fig|6666666.1032887.peg.3302) and (fig|6666666.1032887.peg.3301)

10. chorismate pyruvate lyase amino accepting anthranilate forming, EC 4.1.3.27
   NH3 + Chorismate -> H2O + Pyruvate + H+ + Anthranilate  (cytosol_0)
   Genes: (fig|6666666.1032887.peg.937) and (fig|6666666.1032887.peg.938)

11. Chorismate pyruvatemutase, EC 5.4.99.5
   Chorismate -> Prephenate  (cytosol_0)

12. Prephenate:NAD+ oxidoreductase(decarboxylating), EC 1.3.1.12
   NAD + Prephenate -> NADH + CO2 + p-hydroxyphenylpyruvate  (cytosol_0)
   Genes: fig|6666666.1032887.peg.2375

13. Prephenate:NADP+ oxidoreductase(decarboxylating), EC 1.3.1.13
   NADP + Prephenate -> NADPH + CO2 + p-hydroxyphenylpyruvate  (cytosol_0)
   Genes: fig|6666666.1032887.peg.2375

14. prephenate hydro lyase decarboxylating phenylpyruvate forming, EC 4.2.1.51, 4.2.1.91
   H+ + Prephenate -> H2O + CO2 + Phenylpyruvate  (cytosol_0)
   Genes: fig|6666666.1032887.peg.957 or fig|6666666.1032887.peg.3545

15. L arogenate 2 oxoglutarate aminotransferase, EC 2.6.1.57, 2.6.1.78
   Oxaloacetate + Pretyrosine <-> L-Aspartate + Prephenate  (cytosol_0)
   Genes: fig|6666666.1032887.peg.4031

16. L arogenate hydro lyase decarboxylating L phenylalanine forming, EC 4.2.1.51, 4.2.1.91
   H+ + Pretyrosine -> H2O + CO2 + L-Phenylalanine  (cytosol_0)
   Genes: fig|6666666.1032887.peg.3545

17. Phosphoenolpyruvate D erythrose 4 phosphate C 1 carboxyvinyltransferase phosphate hydrolysing 2 carboxy 2 oxoethyl forming, EC 2.5.1.54, 4.1.2.15
   H2O + Phosphoenolpyruvate + D-Erythrose4-phosphate -> Phosphate + DAHP  (cytosol_0)
   Genes: unknown genes and (fig|6666666.1032887.peg.923)

18. 2 Dehydro 3 deoxy D arabino heptonate 7 phosphate phosphate lyase cyclyzing, EC 4.2.3.4
   DAHP -> Phosphate + 5-Dehydroquinate  (cytosol_0)
   Genes: fig|6666666.1032887.peg.1113

19. 3-Dehydroquinate hydro-lyase, EC 4.2.1.10
   5-Dehydroquinate -> H2O + 3-Dehydroshikimate  (cytosol_0)
   Genes: fig|6666666.1032887.peg.622

20. Shikimate:NADP+ 3-oxidoreductase, EC 1.1.1.25, 1.1.1.282
   NADP + Shikimate <-> NADPH + H+ + 3-Dehydroshikimate  (cytosol_0)